Histidine metabolism in an organism or community that the file does not name
Subsystem of MEint1719_SEED_model (celawson87/reverseEcology), a genome-scale metabolic model of an organism or community that the file does not name. It holds 11 reactions and 12 genes.
The model file names no subsystems; reactions are grouped by the subsystem or pathway that their identifiers have in BiGG, VMH, KEGG or MetaCyc, so a group may be only a fragment of its pathway.

- Imidazole acetaldehyde + H2O + NAD → 2 H+ + NADH + 4-Imidazoleacetate in the cytosol_0. Imidazole acetaldehyde:NAD+ oxidoreductase (EC 1.2.1.3), encoded by MEint1719_CDS_3314 or MEint1719_CDS_2487 or MEint1719_CDS_2842.
- L-histidinol-phosphate + 2-Oxoglutarate ⇌ imidazole acetol-phosphate + L-Glutamate in the cytosol_0. 5-Amino-2-oxopentanoate:2-oxoglutarate aminotransferase (EC 2.6.1.9), encoded by MEint1719_CDS_2681 and unknown gene.
- 5-Formiminotetrahydrofolate + L-Glutamate ⇌ N-Formimino-L-glutamate + Tetrahydrofolate in the cytosol_0. 5-Formiminotetrahydrofolate:L-glutamate N-formiminotransferase (EC 2.1.2.5), encoded by MEint1719_CDS_2623.
- L-Histidinol + NAD ⇌ L-Histidinal + H+ + NADH in the cytosol_0. L-Histidinol:NAD+ oxidoreductase (EC 1.1.1.23), encoded by MEint1719_CDS_2791.
- L-Histidinal + H2O + NAD → 2 H+ + L-Histidine + NADH in the cytosol_0. L-Histidinal:NAD+ oxidoreductase (EC 1.1.1.23), encoded by MEint1719_CDS_2791.
- ATP + PRPP → PPi + Phosphoribosyl-ATP in the cytosol_0. 1-(5-Phospho-D-ribosyl)-ATP:pyrophosphate phosphoribosyl-transferase (EC 2.4.2.17), encoded by MEint1719_CDS_2237.
- H2O + Phosphoribosyl-ATP → Phosphoribosyl-AMP + PPi in the cytosol_0. Phosphoribosyl-ATP pyrophosphohydrolase (EC 3.6.1.31), encoded by unknown gene and MEint1719_CDS_2462.
- H2O + Phosphoribosyl-AMP ⇌ phosphoribosylformiminoaicar-phosphate in the cytosol_0. 1-(5-phospho-D-ribosyl)-AMP 1,6-hydrolase (EC 3.5.4.19), encoded by unknown gene and MEint1719_CDS_2462.
- phosphoribosylformiminoaicar-phosphate ⇌ phosphoribulosylformimino-AICAR-phosphate in the cytosol_0. N-(5'-Phospho-D-ribosylformimino)-5-amino-1- (EC 5.3.1.16), encoded by MEint1719_CDS_2465.
- phosphoribulosylformimino-AICAR-phosphate + L-Glutamine → H+ + AICAR + L-Glutamate + D-erythro-imidazol-glycerol-phosphate in the cytosol_0. Imidazole-glycerol-3-phosphate synthase (EC 2.4.2.-, 4.1.3.-, 4.3.2.10), encoded by MEint1719_CDS_2464 and MEint1719_CDS_2466.
- D-erythro-imidazol-glycerol-phosphate → imidazole acetol-phosphate + H2O in the cytosol_0. D-erythro-1-(Imidazol-4-yl)glycerol 3-phosphate hydro-lyase (EC 4.2.1.19), encoded by MEint1719_CDS_2680.

Genes: MEint1719_CDS_3314, MEint1719_CDS_2487, MEint1719_CDS_2842, MEint1719_CDS_2462, MEint1719_CDS_2465, MEint1719_CDS_2681, MEint1719_CDS_2623, MEint1719_CDS_2791, MEint1719_CDS_2680, MEint1719_CDS_2237, MEint1719_CDS_2464, MEint1719_CDS_2466